Xylene degradation - Pseudomonas sp. NC02
KEGG pathway psnc00622
Organism: Pseudomonas sp. NC02 (Prokaryotes > Bacteria > other Gammaproteobacteria > Pseudomonas)
Projected from a reference pathway through KEGG orthologs, so not all of it need apply to this organism.
Only part of this genome's gene assignments is listed here.
Class: Metabolism > Xenobiotics biodegradation and metabolism

## Benzoate degradation, benzoate => catechol / methylbenzoate => methylcatechol (module M00551, complete in this genome)
Step 1: Benzoate => (1R,6S)-1,6-Dihydroxycyclohexa-2,4-diene-1-carboxylate. Benzoate + NADH + H+ + Oxygen <=> (1R,6S)-1,6-Dihydroxycyclohexa-2,4-diene-1-carboxylate + NAD+ (R05621, EC 1.14.12.10). Catalysed by benzoate/toluate 1,2-dioxygenase subunit alpha: C0058_16850; benzoate/toluate 1,2-dioxygenase subunit beta: benB (C0058_16845); benzoate/toluate 1,2-dioxygenase reductase component: C0058_16840.
Step 2: (1R,6S)-1,6-Dihydroxycyclohexa-2,4-diene-1-carboxylate => Catechol. (1R,6S)-1,6-Dihydroxycyclohexa-2,4-diene-1-carboxylate + NAD+ <=> Catechol + NADH + CO2 + H+ (R00813, EC 1.3.1.25). Catalysed by dihydroxycyclohexadiene carboxylate dehydrogenase: benD (C0058_16835).
Step 3: New starting compound: Toluate => cis-1,2-Dihydroxy-4-methylcyclohexa-3,5-diene-1-carboxylate. Toluate + Oxygen + NADH + H+ <=> cis-1,2-Dihydroxy-4-methylcyclohexa-3,5-diene-1-carboxylate + NAD+ (R05290, EC 1.14.12.-). Catalysed by benzoate/toluate 1,2-dioxygenase subunit alpha: C0058_16850; benzoate/toluate 1,2-dioxygenase subunit beta: benB; benzoate/toluate 1,2-dioxygenase reductase component: C0058_16840.
Step 4: cis-1,2-Dihydroxy-4-methylcyclohexa-3,5-diene-1-carboxylate => 4-Methylcatechol. cis-1,2-Dihydroxy-4-methylcyclohexa-3,5-diene-1-carboxylate + NAD+ <=> 4-Methylcatechol + CO2 + NADH + H+ (R05292, EC 1.3.1.67). Catalysed by dihydroxycyclohexadiene carboxylate dehydrogenase: benD.
Step 5: New starting compound: o-Toluate => 1,2-Dihydroxy-6-methylcyclohexa-3,5-dienecarboxylate. o-Toluate + Oxygen + NADH + H+ <=> 1,2-Dihydroxy-6-methylcyclohexa-3,5-dienecarboxylate + NAD+ (R05428, EC 1.14.12.-). Catalysed by benzoate/toluate 1,2-dioxygenase subunit alpha: C0058_16850; benzoate/toluate 1,2-dioxygenase subunit beta: benB; benzoate/toluate 1,2-dioxygenase reductase component: C0058_16840.
Step 6: 1,2-Dihydroxy-6-methylcyclohexa-3,5-dienecarboxylate => 2,3-Dihydroxytoluene. 1,2-Dihydroxy-6-methylcyclohexa-3,5-dienecarboxylate + NAD+ <=> 2,3-Dihydroxytoluene + NADH + CO2 + H+ (R05314, EC 1.3.1.68). Catalysed by dihydroxycyclohexadiene carboxylate dehydrogenase: benD.
Step 7: New starting compound: m-Methylbenzoate => 1,6-Dihydroxy-5-methylcyclohexa-2,4-dienecarboxylate. m-Methylbenzoate + NADH + Oxygen + H+ <=> 1,6-Dihydroxy-5-methylcyclohexa-2,4-dienecarboxylate + NAD+ (R05665, EC 1.14.12.-). Catalysed by benzoate/toluate 1,2-dioxygenase subunit alpha: C0058_16850; benzoate/toluate 1,2-dioxygenase subunit beta: benB; benzoate/toluate 1,2-dioxygenase reductase component: C0058_16840.
Step 8: 1,6-Dihydroxy-5-methylcyclohexa-2,4-dienecarboxylate => 2,3-Dihydroxytoluene. 1,6-Dihydroxy-5-methylcyclohexa-2,4-dienecarboxylate + NAD+ <=> 2,3-Dihydroxytoluene + CO2 + NADH + H+ (R05309, EC 1.3.1.-). Catalysed by dihydroxycyclohexadiene carboxylate dehydrogenase: benD.

## Further reactions
2-Hydroxy-5-methyl-cis,cis-muconate <=> 2-Oxo-5-methyl-cis-muconate (R05389, EC 5.3.2.6). Catalysed by 4-oxalocrotonate tautomerase: C0058_01430, C0058_10350.
Toluate => cis-1,2-Dihydroxy-4-methylcyclohexa-3,5-diene-1-carboxylate. Toluate + Oxygen + NADPH + H+ <=> cis-1,2-Dihydroxy-4-methylcyclohexa-3,5-diene-1-carboxylate + NADP+ (R05291, EC 1.14.12.-). Catalysed by benzoate/toluate 1,2-dioxygenase subunit alpha: C0058_16850; benzoate/toluate 1,2-dioxygenase subunit beta: benB; benzoate/toluate 1,2-dioxygenase reductase component: C0058_16840.
cis-1,2-Dihydroxy-4-methylcyclohexa-3,5-diene-1-carboxylate => 4-Methylcatechol. cis-1,2-Dihydroxy-4-methylcyclohexa-3,5-diene-1-carboxylate + NADP+ <=> 4-Methylcatechol + CO2 + NADPH + H+ (R05293, EC 1.3.1.67). Catalysed by dihydroxycyclohexadiene carboxylate dehydrogenase: benD.

## Modules complete in this genome
Benzoate degradation, benzoate => catechol / methylbenzoate => methylcatechol (M00551)
